One subsystem of KBase model GCF_000013145.1, a genome-scale metabolic model of Ehrlichia chaffeensis str. Arkansas: 27 reactions and 6 genes.
The model file names no subsystems; reactions are grouped by the subsystem or pathway that their identifiers have in BiGG, VMH, KEGG or MetaCyc, so a group may be only a fragment of its pathway.

reaction | equation | compartment | EC | gene rule | PMID
biotin-carboxyl-carrier-protein:carbon-dioxide ligase (ADP-forming) | ATP + H2CO3 + Holo-[carboxylase] <=> ADP + Phosphate + H+ + Carboxybiotin-carboxyl-carrier protein | cytosol | 6.3.4.14 | ECH_RS02020 | -
Dodecanoyl-[acyl-carrier protein]:malonyl-CoA C-acyltransferase(decarboxylating, oxoacyl- and enoyl-reducing) | NADH + 2 H+ + (2E)-Dodecenoyl-[acp] => NAD + Dodecanoyl-ACP | cytosol | 1.3.1.9, 2.3.1.86 | ECH_RS03370 | -
dodecanoyl-[acyl-carrier-protein]:malonyl-[acyl-carrier-protein] C-acyltransferase (decarboxylating) | Dodecanoyl-ACP + Malonyl-acyl-carrierprotein- => CO2 + 3-oxotetradecanoyl-acp + ACP | cytosol | 2.3.1.179, 2.3.1.180, 2.3.1.41 | ECH_RS03625 and ECH_RS01850 | -
(3R)-3-Hydroxytetradecanoyl-[acyl-carrier-protein]:NADP+ oxidoreductase | NADP + HMA <=> NADPH + 3-oxotetradecanoyl-acp | cytosol | 1.1.1.100, 2.3.1.85, 2.3.1.86 | ECH_RS02820 | -
[Acyl-carrier-protein] acetyltransferase | CoA + H+ + hexadecanoyl-acp <=> Palmitoyl-CoA + ACP | cytosol | - | ECH_RS00960 | -
Malonyl-CoA:[acyl-carrier-protein] S-malonyltransferase | H+ + Malonyl-CoA + ACP <=> CoA + Malonyl-acyl-carrierprotein- | cytosol | 2.3.1.39, 2.3.1.85, 2.3.1.86 | ECH_RS00960 | -
butyryl-[acyl-carrier protein]:malonyl-[acyl-carrier-protein] C-acyltransferase (decarboxylating) | Butyryl-ACP + Malonyl-acyl-carrierprotein- => CO2 + 3-Oxohexanoyl-[acp] + ACP | cytosol | 2.3.1.179, 2.3.1.180, 2.3.1.41 | ECH_RS03625 and ECH_RS01850 | -
(3R)-3-Hydroxyhexanoyl-[acyl-carrier-protein]:NADP+ oxidoreductase | NADP + D-3-Hydroxyhexanoyl-[acp] <=> NADPH + 3-Oxohexanoyl-[acp] | cytosol | 1.1.1.100, 2.3.1.85, 2.3.1.86 | ECH_RS02820 | -
acetyl-CoA:[acyl-carrier-protein] S-acetyltransferase | Acetyl-CoA + ACP <=> CoA + Acetyl-ACP | cytosol | 2.3.1.179, 2.3.1.180, 2.3.1.38 | ECH_RS03625 and ECH_RS01850 | -
Acyl-[acyl-carrier-protein]:malonyl-[acyl-carrier-protein] C-acyltransferase (decarboxylating) | Malonyl-acyl-carrierprotein- + Acetyl-ACP => CO2 + Acetoacetyl-ACP + ACP | cytosol | 2.3.1.179, 2.3.1.180, 2.3.1.41 | ECH_RS03625 and ECH_RS01850 | -
(3R)-3-Hydroxybutanoyl-[acyl-carrier protein]:NADP+ oxidoreductase | NADP + (R)-3-Hydroxybutanoyl-[acyl-carrier protein] <=> NADPH + Acetoacetyl-ACP | cytosol | 1.1.1.100, 2.3.1.85, 2.3.1.86 | ECH_RS02820 | -
fatty-acyl-ACP synthase (n-C14:0ACP), mitochondrial | H2O + 2 NADP + CO2 + Myristoyl-ACP + ACP => 2 NADPH + 2 H+ + Dodecanoyl-ACP + Malonyl-acyl-carrierprotein- | cytosol | - | - | -
hexanoyl-[acyl-carrier protein]:malonyl-[acyl-carrier-protein] C-acyltransferase (decarboxylating) | H+ + Hexanoyl-ACP + Malonyl-acyl-carrierprotein- => CO2 + 3-oxooctanoyl-acp + ACP | cytosol | 2.3.1.179, 2.3.1.180, 2.3.1.41 | ECH_RS03625 and ECH_RS01850 | -
(3R)-3-Hydroxyoctanoyl-[acyl-carrier-protein]:NADP+ oxidoreductase | NADP + (R)-3-Hydroxyoctanoyl-[acyl-carrier protein] <=> NADPH + H+ + 3-oxooctanoyl-acp | cytosol | 1.1.1.100, 2.3.1.85, 2.3.1.86 | ECH_RS02820 | -
Decanoyl-[acyl-carrier protein]:malonyl-[acyl-carrier-protein] C-acyltransferase (decarboxylating) | Decanoyl-ACP + Malonyl-acyl-carrierprotein- => CO2 + 3-oxododecanoyl-acp + ACP | cytosol | 2.3.1.179, 2.3.1.180, 2.3.1.41 | ECH_RS03625 and ECH_RS01850 | -
(3R)-3-Hydroxydodecanoyl-[acyl-carrier-protein]:NADP+ oxidoreductase | NADP + D-3-Hydroxydodecanoyl-[acp] <=> NADPH + 3-oxododecanoyl-acp | cytosol | 1.1.1.100, 2.3.1.85, 2.3.1.86 | ECH_RS02820 | -
Tetradecanoyl-[acyl-carrier protein]:malonyl-[acyl-carrier-protein] C-acyltransferase (decarboxylating) | Myristoyl-ACP + Malonyl-acyl-carrierprotein- => CO2 + 3-oxohexadecanoyl-acp + ACP | cytosol | 2.3.1.179, 2.3.1.180, 2.3.1.41 | ECH_RS03625 and ECH_RS01850 | -
(3R)-3-Hydroxypalmitoyl-[acyl-carrier-protein]:NADP+ oxidoreductase | NADP + R-3-hydroxypalmitoyl-acyl-carrierprotein- <=> NADPH + 3-oxohexadecanoyl-acp | cytosol | 1.1.1.100, 2.3.1.85, 2.3.1.86 | ECH_RS02820 | -
Octanoyl-[acyl-carrier protein]:malonyl-[acyl-carrier-protein] C-acyltransferase (decarboxylating) | Octanoyl-ACP + Malonyl-acyl-carrierprotein- => CO2 + 3-oxodecanoyl-acp + ACP | cytosol | 2.3.1.179, 2.3.1.180, 2.3.1.41 | ECH_RS03625 and ECH_RS01850 | -
(3R)-3-Hydroxydecanoyl-[acyl-carrier-protein]:NADP+ oxidoreductase | NADP + (R)-3-Hydroxydecanoyl-[acyl-carrier protein] <=> NADPH + H+ + 3-oxodecanoyl-acp | cytosol | 1.1.1.100, 2.3.1.85, 2.3.1.86 | ECH_RS02820 | -
Decanoyl-[acyl-carrier protein]:malonyl-CoA C-acyltransferase(decarboxylating, oxoacyl- and enoyl-reducing) | NADH + 2 H+ + (2E)-Decenoyl-[acp] => NAD + Decanoyl-ACP | cytosol | 1.3.1.9, 2.3.1.86 | ECH_RS03370 | -
Butyryl-[acyl-carrier protein]:malonyl-CoA C-acyltransferase(decarboxylating, oxoacyl- and enoyl-reducing) | NADH + 2 H+ + But-2-enoyl-[acyl-carrier protein] => NAD + Butyryl-ACP | cytosol | 1.3.1.9, 2.3.1.86 | ECH_RS03370 | -
rxn07579 | NADH + H+ + (2E)-Octadecenoyl-[acp] <=> NAD + Stearoyl-[acyl-carrier protein] | cytosol | 1.3.1.-, 1.3.1.9 | ECH_RS03370 | -
Octanoyl-[acyl-carrier protein]:malonyl-CoA C-acyltransferase(decarboxylating, oxoacyl- and enoyl-reducing) | NADH + H+ + (2E)-Octenoyl-[acp] => NAD + Octanoyl-ACP | cytosol | 1.3.1.9, 2.3.1.86 | ECH_RS03370 | -
Hexadecanoyl-[acyl-carrier protein]:malonyl-CoA C-acyltransferase(decarboxylating, oxoacyl- and enoyl-reducing) | NADH + H+ + (2E)-Hexadecenoyl-[acp] => NAD + hexadecanoyl-acp | cytosol | 1.3.1.9, 2.3.1.86 | ECH_RS03370 | -
Tetradecanoyl-[acyl-carrier protein]:malonyl-CoA C-acyltransferase(decarboxylating, oxoacyl- and enoyl-reducing) | NADH + 2 H+ + (2E)-Tetradecenoyl-[acp] => NAD + Myristoyl-ACP | cytosol | 1.3.1.9, 2.3.1.86 | ECH_RS03370 | -
Hexanoyl-[acyl-carrier protein]:malonyl-CoA C-acyltransferase(decarboxylating, oxoacyl- and enoyl-reducing) | NADH + H+ + (2E)-Hexenoyl-[acp] => NAD + Hexanoyl-ACP | cytosol | 1.3.1.9, 2.3.1.86 | ECH_RS03370 | -

Genes: ECH_RS03625, ECH_RS01850, ECH_RS02020, ECH_RS03370, ECH_RS00960, ECH_RS02820

Subsystem: Fatty acid biosynthesis